ethanol degradation IV in an organism or community that the file does not name
Subsystem of 180_genome (pavan-kumar-s/community_modelling), a genome-scale metabolic model of an organism or community that the file does not name. It holds 32 reactions and 2 genes.

- 2 H2O2 → 2 H2O + O2 in the cytosol. hydrogen-peroxide:hydrogen-peroxide oxidoreductase (EC 1.11.1.6, 1.11.1.21), encoded by NODE_2_88060_87392.
- H2O + NADP + 2,5-Dioxopentanoate ⇌ 2 H+ + 2-Oxoglutarate + NADPH in the cytosol. 2,5-dioxopentanoate:NADP+ 5-oxidoreductase (EC 1.2.1.3, 1.1.1.70), encoded by NODE_1_1233389_1230780.
- H2O2 + Methanol → 2 H2O + Formaldehyde in the cytosol. methanol:hydrogen-peroxide oxidoreductase (EC 1.11.1.6, 1.11.1.21), encoded by NODE_2_88060_87392.
- H2O + NAD + Acetaldehyde → 2 H+ + NADH + Acetate in the cytosol. Acetaldehyde:NAD+ oxidoreductase (EC 1.2.1.3, 1.1.1.70), encoded by NODE_1_1233389_1230780.
- ATP + CoA + Acetate → PPi + H+ + AMP + Acetyl-CoA in the cytosol. Acetate:CoA ligase (AMP-forming) (EC 6.2.1.1), no gene assigned.
- ATP + Acetate → PPi + Acetyl adenylate in the cytosol. ATP:acetate adenylyltransferase (EC 6.2.1.1), no gene assigned.
- CoA + Acetyl adenylate → H+ + AMP + Acetyl-CoA in the cytosol. acetyl adenylate:CoA acetyltransferase (EC 6.2.1.1), no gene assigned.
- 2 H+ + NADH + beta-Alanine ⇌ H2O + NAD + 3-Aminopropanal in the cytosol. 3-aminopropanal:NAD+ oxidoreductase (EC 1.2.1.3, 1.1.1.70), encoded by NODE_1_1233389_1230780.
- H2O + NAD + D-Glyceraldehyde → 2 H+ + NADH + Glycerate in the cytosol. D-Glyceraldehyde:NAD+ oxidoreductase (EC 1.2.1.3, 1.1.1.70), encoded by NODE_1_1233389_1230780.
- H2O + NADP + 4-Aminobutanal → 2 H+ + NADPH + GABA in the cytosol. 4-Aminobutyraldehyde:NAD+ oxidoreductase (EC 1.2.1.3, 1.1.1.70), encoded by NODE_1_1233389_1230780.
- H2O + NAD + 4-Aminobutanal → 2 H+ + NADH + GABA in the cytosol. 4-aminobutanal:NAD+ 1-oxidoreductase (EC 1.2.1.3, 1.1.1.70), encoded by NODE_1_1233389_1230780.
- 3 O2 + 2 3-Hydroxyanthranilate → 3 H2O2 + Cinnavalininate in the cytosol. Hydorogen-peroxide:hydrogen-peroxide oxidoreductase (EC 1.11.1.6), encoded by NODE_2_88060_87392.
- H2O + NAD + Indoleacetaldehyde ⇌ 2 H+ + NADH + Indoleacetate in the cytosol. Indole-3-acetaldehyde:NAD+ oxidoreductase (EC 1.2.1.3, 1.1.1.70), encoded by NODE_1_1233389_1230780.
- H2O + NAD + 2-Propyn-1-al ⇌ 2 H+ + NADH + Propynoate in the cytosol. 2-Propyn-1-al:NAD+ oxidoreductase (EC 1.2.1.3, 1.1.1.70), encoded by NODE_1_1233389_1230780.
- 2 H2O + NAD + Glucurone → 3 H+ + NADH + D-Glucarate in the cytosol. D-Glucuronolactone:NAD+ oxidoreductase (EC 1.2.1.3, 1.1.1.70), encoded by NODE_1_1233389_1230780.
- H2O + NAD + 4-Trimethylammoniobutanal ⇌ 2 H+ + NADH + gamma-butyrobetaine in the cytosol. 4-Trimethylammoniobutanal:NAD+ 1-oxidoreductase (EC 1.2.1.3, 1.1.1.70), encoded by NODE_1_1233389_1230780.
- H2O + NAD + Protocatechuatealdehyde ⇌ 2 H+ + NADH + Homoprotocatechuate in the cytosol. 3,4-Dihydroxyphenylacetaldehyde:NAD+ oxidoreductase (EC 1.2.1.3, 1.1.1.70), encoded by NODE_1_1233389_1230780.
- H2O + NAD + 3-Oxo-2-methylpropanoate ⇌ 2 H+ + NADH + Methylmalonate in the cytosol. (S)-Methylmalonate semialdehyde:NAD+ oxidoreductase (EC 1.2.1.3, 1.1.1.70), encoded by NODE_1_1233389_1230780.
- H2O + NAD + Imidazole acetaldehyde ⇌ 2 H+ + NADH + 4-Imidazoleacetate in the cytosol. Imidazole acetaldehyde:NAD+ oxidoreductase (EC 1.2.1.3, 1.1.1.70), encoded by NODE_1_1233389_1230780.
- H2O + NAD + 3alpha,7alpha-Dihydroxy-5beta-cholestan-26-al ⇌ 2 H+ + NADH + 3alpha,7alpha-Dihydroxy-5beta-cholestanate in the cytosol. 3alpha,7alpha-Dihydroxy-5beta-cholestan-26-al:NAD+ oxidoreductase (EC 1.2.1.3, 1.1.1.70), encoded by NODE_1_1233389_1230780.
- H2O + NAD + 3,4-Dihydroxymandelaldehyde ⇌ 2 H+ + NADH + Dihydroxymandelic acid in the cytosol. 3,4-Dihydroxymandelaldehyde:NAD+ oxidoreductase (EC 1.2.1.3, 1.1.1.70), encoded by NODE_1_1233389_1230780.
- H2O + NAD + 3-Methoxy-4-hydroxyphenylglycolaldehyde ⇌ 2 H+ + NADH + Vanillylmandelic acid in the cytosol. 3-Methoxy-4-hydroxyphenylglycolaldehyde:NAD+ oxidoreductase (EC 1.2.1.3, 1.1.1.70), encoded by NODE_1_1233389_1230780.
- H2O + NAD + 5-Hydroxyindoleacetaldehyde ⇌ 2 H+ + NADH + 5-Hydroxyindoleacetate in the cytosol. 5-Hydroxyindoleacetaldehyde:NAD+ oxidoreductase (EC 1.2.1.3, 1.1.1.70), encoded by NODE_1_1233389_1230780.
- H2O + NAD + N4-Acetylaminobutanal ⇌ 2 H+ + NADH + 4-Acetamidobutanoate in the cytosol. N4-Acetylaminobutanal:NAD+ oxidoreductase (EC 1.2.1.3, 1.1.1.70), encoded by NODE_1_1233389_1230780.
- H2O + NAD + 2-Chloroethanal ⇌ 2 H+ + NADH + Chloroacetic acid in the cytosol. Chloroacetaldehyde:NAD+ oxidoreductase (EC 1.2.1.3, 1.1.1.70), encoded by NODE_1_1233389_1230780.
- H2O + NAD + Perillaldehyde ⇌ 2 H+ + NADH + Perillic acid in the cytosol. Aldehyde:NAD+ oxidoreductase (EC 1.2.1.3, 1.1.1.70), encoded by NODE_1_1233389_1230780.
- H2O + NAD + octanal ⇌ 2 H+ + NADH + octanoate in the cytosol. 1-octanal dehydrogenase (NAD+) (EC 1.2.1.3, 1.1.1.70), encoded by NODE_1_1233389_1230780.
- H2O + NAD + 1-Octanal ⇌ 2 H+ + NADH + octanoate in the cytosol. fatty aldehyde dehydrogenase (EC 1.2.1.3, 1.1.1.70), encoded by NODE_1_1233389_1230780.
- 4 O2 + 2 3-Hydroxyanthranilate → 2 H+ + 2 H2O2 + Cinnavalininate + 2 O2- in the cytosol. Hydorogen-peroxide:hydrogen-peroxide oxidoreductase (EC 1.11.1.6, 1.11.1.21), encoded by NODE_2_88060_87392.
- H2O + NADP + Acetaldehyde → 2 H+ + NADPH + Acetate in the cytosol. aldehyde dehydrogenase, putative / antiquitin, putative (EC 1.2.1.3, 1.1.1.70), encoded by NODE_1_1233389_1230780.
- H2O + NAD + 3-Butyn-1-al ⇌ 2 H+ + NADH + 3-Butynoate in the cytosol. 3-Butyn-1-al:NAD+ oxidoreductase (EC 1.2.1.3, 1.1.1.70), encoded by NODE_1_1233389_1230780.
- H2O + NAD + 2-Oxopropanal → 2 H+ + Pyruvate + NADH in the cytosol. ALDEHYDE DEHYDROGENASE (EC 1.2.1.3, 1.1.1.70), encoded by NODE_1_1233389_1230780.